2_gapfilling_blastp (AuReMe/MeneVal): tRNA processing
Organism: an organism or community that the file does not name
10 reactions and 7 genes.

1. Ribonuclease P protein component
   a tRNA precursor with a 5' extension and a short 3' extension + H2O → a tRNA precursor with a short 3' extension + a tRNA fragment  (cytosol)
   Genes: c4628

2. Ribonuclease PH
   a tRNA precursor with a short 3' extension + phosphate → an uncharged tRNA + a ribonucleoside diphosphate  (cytosol)
   Genes: c4467

3. Ribonuclease D
   a tRNA precursor with a short 3' extension → a nucleoside 5'-monophosphate + an uncharged tRNA  (cytosol)
   Genes: (c2045) or (c2208)

4. Exoribonuclease II
   a tRNA precursor with a 5' extension and a long 3' trailer + H2O → a tRNA precursor with a 5' extension + a ribonucleoside 5'-monophosphate  (cytosol)
   Genes: (c2812) or (c1757)

5. Ribonuclease P protein component
   H2O + a tRNA precursor with a 5' extension → an uncharged tRNA + a tRNA fragment  (cytosol)
   Genes: c4628

6. Ribonuclease E
   a polycistronic tRNA precursor + H2O → a tRNA precursor with a 5' extension and a long 3' trailer + a polycistronic tRNA precursor  (cytosol)
   Genes: c1353

7. Ribonuclease E
   a polycistronic tRNA precursor + H2O → a tRNA precursor with a 5' extension and a short 3' extension + a polycistronic tRNA precursor  (cytosol)
   Genes: c1353

8. Ribonuclease PH
   a tRNA precursor with a 5' extension and a short 3' extension + phosphate → a tRNA precursor with a 5' extension + a ribonucleoside diphosphate  (cytosol)
   Genes: c4467

9. Ribonuclease D
   a tRNA precursor with a 5' extension and a short 3' extension → a tRNA precursor with a 5' extension + a ribonucleoside 5'-monophosphate  (cytosol)
   Genes: (c2045) or (c2208)

10. Exoribonuclease II
   a tRNA precursor with a 5' extension and a long 3' trailer + H2O → a nucleoside 5'-monophosphate + a tRNA precursor with a 5' extension and a short 3' extension  (cytosol)
   Genes: c1757